Threonine and Lysine Metabolism in an organism or community that the file does not name
Subsystem of Ponti (uditakankananonononono/mega27-02-virtual-cell), a genome-scale metabolic model of an organism or community that the file does not name. It holds 15 reactions and 18 genes.
The model file names no subsystems; reactions are grouped by the subsystem or pathway that their identifiers have in BiGG, VMH, KEGG or MetaCyc, so a group may be only a fragment of its pathway.

1. Aspartate kinase, EC 2.7.2.4
   L-Aspartate + ATP <=> 4-Phospho-L-aspartate + ADP  (cytosol)
   Genes: CA264_00415 or CA264_02395

2. Aspartate-semialdehyde dehydrogenase, EC 1.2.1.11
   L-Aspartate 4-semialdehyde + NADP+ + Phosphate <=> 4-Phospho-L-aspartate + H+ + NADPH  (cytosol)
   Genes: CA264_18890

3. L-allo-threonine dehydrogenase, EC 1.1.1.381
   L-Allo-threonine + NADP+ <=> L-2-Amino-3-oxobutanoate + H+ + NADPH  (cytosol)
   Genes: CA264_00460 or CA264_08090

4. Homoserine dehydrogenase (NADPH), EC 1.1.1.3
   L-Homoserine + NADP+ <=> L-Aspartate 4-semialdehyde + H+ + NADPH  (cytosol)
   Genes: CA264_00415 or CA264_02380

5. Dihydrodipicolinate synthase
   L-Aspartate 4-semialdehyde + Pyruvate => 2,3-Dihydrodipicolinate + 2 H2O + H+  (cytosol)
   Genes: CA264_04485

6. Dihydrodipicolinate reductase (NADPH), EC 1.3.1.26
   2,3-Dihydrodipicolinate + H+ + NADPH => NADP+ + 2,3,4,5-Tetrahydrodipicolinate  (cytosol)
   Genes: CA264_04750

7. Tetrahydrodipicolinate succinylase, EC 2.3.1.117
   H2O + Succinyl-CoA + 2,3,4,5-Tetrahydrodipicolinate => CoA + N-Succinyl-2-L-amino-6-oxoheptanedioate  (cytosol)
   Genes: CA264_06595

8. Succinyldiaminopimelate transaminase, EC 2.6.1.17
   2-Oxoglutarate + N-Succinyl-LL-2,6-diaminoheptanedioate <=> L-Glutamate + N-Succinyl-2-L-amino-6-oxoheptanedioate  (cytosol)
   Genes: CA264_01550 or CA264_01605

9. Succinyl-diaminopimelate desuccinylase, EC 3.5.1.18
   H2O + N-Succinyl-LL-2,6-diaminoheptanedioate => LL-2,6-Diaminoheptanedioate + Succinate  (cytosol)
   Genes: CA264_06230

10. Diaminopimelate epimerase, EC 5.1.1.7
   LL-2,6-Diaminoheptanedioate <=> Meso-2,6-Diaminoheptanedioate  (cytosol)
   Genes: CA264_19550

11. Diaminopimelate decarboxylase, EC 4.1.1.20
   Meso-2,6-Diaminoheptanedioate + H+ => CO2 + L-Lysine  (cytosol)
   Genes: CA264_02390

12. Lysine decarboxylase, EC 4.1.1.18
   H+ + L-Lysine => 1,5-Diaminopentane + CO2  (cytosol)
   Genes: CA264_18115

13. L-allo-Threonine Aldolase
   L-Allo-threonine => Acetaldehyde + Glycine  (cytosol)
   Genes: CA264_06480 or CA264_17045

14. Threonine synthase, EC 4.2.3.1
   H2O + O-Phospho-L-homoserine => Phosphate + L-Threonine  (cytosol)
   Genes: CA264_07875

15. Threonine aldolase, EC 4.1.2.48, 4.1.2.5
   L-Threonine => Acetaldehyde + Glycine  (cytosol)
   Genes: CA264_06480 or CA264_17045